Triacylglycerol Degradation TG(18:3(9Z,12Z,15Z)/16:0/18:3(9Z,12Z,15Z)) (SMP0013338, PW014202)

Organism: Arabidopsis thaliana
Category: Metabolite Pathway / Metabolic

Summary:
In higher plants, the primary seed storage reserve is triacylglycerol rather than carbohydrates. Thus, triacylglycerol degradation is an important pathway from which plants obtain energy for growth. First, triacylglycerol lipase, an enzyme localized to the oil body (storage vacuole) membrane, catalyzes the conversion of a triglyceride into a 1,2-diglyceride. Second, the predicted enzyme diglyceride lipase (coloured orange in the image) is theorized to catalyze the conversion of a 1,2-diglyceride iinto a 2-acylglycerol. Third, a 2-acylglycerol is spontaneously converted into a 1-monoglyceride. Fourth, acylhydrolase catalyzes the conversion of a 1-monoglyceride into glycerol. Fifth, glycerol kinase catalyzes the conversion of glycerol into glycerol 3-phosphate. Sixth, glycerol-3-phosphate dehydrogenase (coloured dark green in the image), localized to the mitochondrial inner membrane, catalyzes the conversion of glycerol 3-phosphate into glycerone phosphate.

Reactions and transport:
1. Water + TG(18:3(9Z,12Z,15Z)/16:0/18:3(9Z,12Z,15Z))[iso3] => Alpha-Linolenic acid + Hydrogen Ion + DG(18:3(9Z,12Z,15Z)/16:0/0:0); catalyst: triacylglycerol lipase (SDP1); EC 3.1.1.3
2. Water + DG(18:3(9Z,12Z,15Z)/16:0/0:0) => Alpha-Linolenic acid + Hydrogen Ion + MG(0:0/16:0/0:0); catalyst: diglyceride lipase (?); EC 3.1.1.34/3.1.1.79
3. MG(0:0/16:0/0:0) => MG(16:0/0:0/0:0); spontaneous
4. Water + MG(16:0/0:0/0:0) => Glycerol + Palmitic acid + Hydrogen Ion; catalyst: acylhydrolase (DSEL); EC 3.1.1.23
5. Glycerol + Adenosine triphosphate <=> Adenosine diphosphate + Hydrogen Ion + Glycerol 3-phosphate; catalyst: glycerol kinase (NHO1); EC 2.7.1.30
6. Transport: Glycerol 3-phosphate [Cytosol] => Glycerol 3-phosphate [Mitochondrial Inner Membrane]; transporter: glycerol 3-phosphate transporter (?)
7. Glycerol 3-phosphate + an electron-transfer quinone => Glycerone phosphate + electron-transfer quinol; catalyst: glycerol-3-phosphate dehydrogenase (SDP6); EC 1.1.5.3

Linked pathways:
diacylglycerol and triacylglycerol biosynthesis via TG(18:3(9Z,12Z,15Z)/16:0/18:3(9Z,12Z,15Z))[iso3]

Proteins:
glycerol kinase (NHO1, Q9M8L4); acylhydrolase (DSEL, O49523); glycerol 3-phosphate transporter (?, Z0Z000); glycerol-3-phosphate dehydrogenase (SDP6, Q9SS48); diglyceride lipase (?, Z0Z000); triacylglycerol lipase (SDP1, Q9LZA6)

Metabolites:
Adenosine diphosphate; Adenosine triphosphate; Alpha-Linolenic acid; DG(18:3(9Z,12Z,15Z)/16:0/0:0); Glycerol; Glycerol 3-phosphate; Glycerone phosphate; Hydrogen Ion; MG(0:0/16:0/0:0); MG(16:0/0:0/0:0); Palmitic acid; TG(18:3(9Z,12Z,15Z)/16:0/18:3(9Z,12Z,15Z))[iso3]; Water; an electron-transfer quinone; electron-transfer quinol

References:
PMID 22303259, PMID 21477884, PMID 14756771, PMID 12586344, PMID 11130712, PMID 27862469, PMID 11130713